# Cardiolipin Biosynthesis CL(14:0/17:0/18:0/25:0) (SMP0200331)

Organism: Homo sapiens
Category: Metabolic

## Summary
Cardiolipin (CL) is an important component of the inner mitochondrial membrane where it constitutes about 20% of the total lipid composition. It is essential for the optimal function of numerous enzymes that are involved in mitochondrial energy metabolism (Wikipedia). Cardiolipin biosynthesis occurs mainly in the mitochondria, but there also exists an alternative synthesis route for CDP-diacylglycerol that takes place in the endoplasmic reticulum. This second route may supplement this pathway. All membrane-localized enzymes are coloured dark green in the image. First, dihydroxyacetone phosphate (or glycerone phosphate) from glycolysis is used by the cytosolic enzyme glycerol-3-phosphate dehydrogenase [NAD(+)] to synthesize sn-glycerol 3-phosphate. Second, the mitochondrial outer membrane enzyme glycerol-3-phosphate acyltransferase esterifies an acyl-group to the sn-1 position of sn-glycerol 3-phosphate to form 1-acyl-sn-glycerol 3-phosphate (lysophosphatidic acid or LPA). Third, the enzyme 1-acyl-sn-glycerol-3-phosphate acyltransferase converts LPA into phosphatidic acid (PA or 1,2-diacyl-sn-glycerol 3-phosphate) by esterifying an acyl-group to the sn-2 position of the glycerol backbone. PA is then transferred to the inner mitochondrial membrane to continue cardiolipin synthesis. Fourth, magnesium-dependent phosphatidate cytidylyltransferase catalyzes the conversion of PA into CDP-diacylglycerol. Fifth, CDP-diacylglycerol--glycerol-3-phosphate 3-phosphatidyltransferase synthesizes phosphatidylglycerophosphate (PGP). Sixth, phosphatidylglycerophosphatase and protein-tyrosine phosphatase dephosphorylates PGP to form phosphatidylglycerol (PG). Last, cardiolipin synthase catalyzes the synthesis of cardiolipin by transferring a phosphatidyl group from a second CDP-diacylglycerol to PG. It requires a divalent metal cation cofactor.

## Reactions among these elements
1. Dihydroxyacetone phosphate + NADH => Glycerol 3-phosphate + NAD; catalysed by Glycerol-3-phosphate dehydrogenase [NAD(+)], cytoplasmic (GPD1)
2. Tetradecanoyl-CoA  + Glycerol 3-phosphate => Coenzyme A + LysoPA(14:0/0:0); catalysed by Glycerol-3-phosphate acyltransferase (GPAM), glycerol-3-phosphate acyltransferase

## Proteins
Glycerol-3-phosphate dehydrogenase [NAD(+)], cytoplasmic (GPD1, P21695); 1-Acyl-sn-glycerol-3-phosphate acyltransferase epsilon (AGPAT5, Q9NUQ2); Phosphatidate cytidylyltransferase 2 (CDS2, O95674); CDP-diacylglycerol--glycerol-3-phosphate 3-phosphatidyltransferase, mitochondrial (PGS1, Q32NB8); Phosphatidylglycerophosphatase and protein-tyrosine phosphatase 1 (PTPMT1, Q8WUK0); Cardiolipin synthase (CRLS1, Q9UJA2); Glycerol-3-phosphate acyltransferase

## Genes in the diagram
GPAM

## Metabolites
CDP-DG(18:0/25:0); Coenzyme A; Cytidine monophosphate; Cytidine triphosphate; Dihydroxyacetone phosphate; Glycerol 3-phosphate; Heptadecanoyl-CoA; Hydrogen Ion; LysoPA(14:0/0:0); NAD; NADH; PG(16:0/16:0); PGP(14:0/17:0); Phosphate; Pyrophosphate; Tetradecanoyl-CoA ; Water

## References
PMID 16678169, PMID 21173190, PMID 22409430, PMID 16460752, PMID 24549054, PMID 7772607, PMID 14702039, PMID 17974005